stearate biosynthesis II (bacteria and plants) in an organism or community that the file does not name
Subsystem of BF (cumbof/muODE), a genome-scale metabolic model of an organism or community that the file does not name. It holds 114 reactions and 12 genes.

1. Butanoate:CoA ligase (AMP-forming), EC 6.2.1.2, 6.2.1.3
   ATP + CoA + Butyrate => H+ + AMP + PPi + Butyryl-CoA  (cytosol)
   Genes: CR626927_1_305 or CR626927_1_3566 or CR626927_1_4193 or CR626927_1_453

2. Palmitate:CoA ligase (AMP-forming), EC 6.2.1.2, 6.2.1.3
   ATP + CoA + Palmitate => H+ + AMP + PPi + Palmitoyl-CoA  (cytosol)
   Genes: CR626927_1_305 or CR626927_1_3566 or CR626927_1_4193 or CR626927_1_453

3. FACOAL140(ISO), EC 6.2.1.2, 6.2.1.3
   ATP + CoA + fa1 => AMP + PPi + fa1coa  (cytosol)
   Genes: CR626927_1_305 or CR626927_1_3566 or CR626927_1_4193 or CR626927_1_453

4. FACOAL150(anteiso), EC 6.2.1.2, 6.2.1.3
   ATP + CoA + fa4 => AMP + PPi + fa4coa  (cytosol)
   Genes: CR626927_1_305 or CR626927_1_3566 or CR626927_1_4193 or CR626927_1_453

5. FACOAL150(ISO), EC 6.2.1.2, 6.2.1.3
   ATP + CoA + fa3 => AMP + PPi + fa3coa  (cytosol)
   Genes: CR626927_1_305 or CR626927_1_3566 or CR626927_1_4193 or CR626927_1_453

6. FACOAL160(ISO), EC 6.2.1.2, 6.2.1.3
   ATP + CoA + fa6 => AMP + PPi + fa6coa  (cytosol)
   Genes: CR626927_1_305 or CR626927_1_3566 or CR626927_1_4193 or CR626927_1_453

7. FACOAL170(anteiso), EC 6.2.1.2, 6.2.1.3
   ATP + CoA + fa12 => AMP + PPi + fa12coa  (cytosol)
   Genes: CR626927_1_305 or CR626927_1_3566 or CR626927_1_4193 or CR626927_1_453

8. FACOAL170(ISO), EC 6.2.1.2, 6.2.1.3
   ATP + CoA + fa11 => AMP + PPi + fa11coa  (cytosol)
   Genes: CR626927_1_305 or CR626927_1_3566 or CR626927_1_4193 or CR626927_1_453

9. Dodecanoyl-[acyl-carrier protein]:malonyl-CoA C-acyltransferase(decarboxylating, oxoacyl- and enoyl-reducing), EC 2.3.1.85, 2.3.1.86
   H+ + NADH + (2E)-Dodecenoyl-[acp] => NAD + Dodecanoyl-ACP  (cytosol)
   Genes: CR626927_1_1323 or CR626927_1_305 or CR626927_1_4193 or CR626927_1_453

10. dodecanoyl-[acyl-carrier-protein]:malonyl-[acyl-carrier-protein] C-acyltransferase (decarboxylating), EC 2.3.1.85, 2.3.1.86
   H+ + Dodecanoyl-ACP + Malonyl-acyl-carrierprotein- => CO2 + 3-oxotetradecanoyl-acp + ACP  (cytosol)
   Genes: CR626927_1_167 or CR626927_1_2978 or CR626927_1_305 or CR626927_1_3833 or CR626927_1_4193 or CR626927_1_453

11. (3R)-3-Hydroxytetradecanoyl-[acyl-carrier-protein]:NADP+ oxidoreductase, EC 2.3.1.85, 2.3.1.86
   NADP + HMA <=> H+ + NADPH + 3-oxotetradecanoyl-acp  (cytosol)
   Genes: CR626927_1_305 or CR626927_1_4193 or CR626927_1_453

12. Dodecanoyl-[acyl-carrier-protein] hydrolase, EC 3.1.2.21
   H2O + Dodecanoyl-ACP => H+ + ACP + ddca  (cytosol)
   Genes: CR626927_1_1211 or CR626927_1_1995 or CR626927_1_3795

13. acyl-coenzyme A ligase, EC 6.2.1.2, 6.2.1.3
   ATP + CoA + ddca => H+ + AMP + PPi + Lauroyl-CoA  (cytosol)
   Genes: CR626927_1_305 or CR626927_1_3566 or CR626927_1_4193 or CR626927_1_453

14. (3R)-3-Hydroxybutanoyl-[acyl-carrier-protein] hydro-lyase, EC 4.2.1.59
   (R)-3-Hydroxybutanoyl-[acyl-carrier protein] => H2O + But-2-enoyl-[acyl-carrier protein]  (cytosol)
   Genes: CR626927_1_789

15. Butyryl-[acyl-carrier protein]:malonyl-CoA C-acyltransferase(decarboxylating, oxoacyl- and enoyl-reducing), EC 2.3.1.85, 2.3.1.86
   H+ + NADH + But-2-enoyl-[acyl-carrier protein] => NAD + Butyryl-ACP  (cytosol)
   Genes: CR626927_1_1323 or CR626927_1_305 or CR626927_1_4193 or CR626927_1_453

16. butyryl-[acyl-carrier protein]:malonyl-[acyl-carrier-protein] C-acyltransferase (decarboxylating), EC 2.3.1.85, 2.3.1.86
   H+ + Butyryl-ACP + Malonyl-acyl-carrierprotein- => CO2 + 3-Oxohexanoyl-[acp] + ACP  (cytosol)
   Genes: CR626927_1_167 or CR626927_1_2978 or CR626927_1_305 or CR626927_1_3833 or CR626927_1_4193 or CR626927_1_453

17. (3R)-3-Hydroxyhexanoyl-[acyl-carrier-protein]:NADP+ oxidoreductase, EC 2.3.1.85, 2.3.1.86
   NADP + D-3-Hydroxyhexanoyl-[acp] <=> H+ + NADPH + 3-Oxohexanoyl-[acp]  (cytosol)
   Genes: CR626927_1_305 or CR626927_1_4193 or CR626927_1_453

18. 3-hydroxyacyl-[acyl-carrier-protein] dehydratase (n-C4:0), EC 4.2.1.59
   (R)-3-Hydroxyacyl-[acyl-carrier protein] <=> H2O + But-2-enoyl-[acyl-carrier protein]  (cytosol)
   Genes: CR626927_1_789

19. (3R)-3-Hydroxybutanoyl-[acyl-carrier-protein] hydro-lyase, EC 2.3.1.85, 2.3.1.86
   D-3-Hydroxyhexanoyl-[acp] <=> H2O + (2E)-Hexenoyl-[acp]  (cytosol)
   Genes: CR626927_1_305 or CR626927_1_4193 or CR626927_1_453 or CR626927_1_789

20. Hexanoyl-[acyl-carrier protein]:malonyl-CoA C-acyltransferase(decarboxylating, oxoacyl- and enoyl-reducing), EC 2.3.1.85, 2.3.1.86
   H+ + NADH + (2E)-Hexenoyl-[acp] => NAD + Hexanoyl-ACP  (cytosol)
   Genes: CR626927_1_1323 or CR626927_1_305 or CR626927_1_4193 or CR626927_1_453

21. hexanoyl-[acyl-carrier protein]:malonyl-[acyl-carrier-protein] C-acyltransferase (decarboxylating), EC 2.3.1.85, 2.3.1.86
   H+ + Hexanoyl-ACP + Malonyl-acyl-carrierprotein- => CO2 + 3-oxooctanoyl-acp + ACP  (cytosol)
   Genes: CR626927_1_167 or CR626927_1_2978 or CR626927_1_305 or CR626927_1_3833 or CR626927_1_4193 or CR626927_1_453

22. (3R)-3-Hydroxyoctanoyl-[acyl-carrier-protein]:NADP+ oxidoreductase, EC 2.3.1.85, 2.3.1.86
   NADP + (R)-3-Hydroxyoctanoyl-[acyl-carrier protein] <=> H+ + NADPH + 3-oxooctanoyl-acp  (cytosol)
   Genes: CR626927_1_305 or CR626927_1_4193 or CR626927_1_453

23. (3R)-3-Hydroxypalmitoyl-[acyl-carrier-protein] hydro-lyase, EC 2.3.1.85, 2.3.1.86
   R-3-hydroxypalmitoyl-acyl-carrierprotein- <=> H2O + (2E)-Hexadecenoyl-[acp]  (cytosol)
   Genes: CR626927_1_305 or CR626927_1_4193 or CR626927_1_453 or CR626927_1_789

24. Hexadecanoyl-[acyl-carrier protein]:malonyl-CoA C-acyltransferase(decarboxylating, oxoacyl- and enoyl-reducing), EC 2.3.1.85, 2.3.1.86
   H+ + NADH + (2E)-Hexadecenoyl-[acp] => NAD + hexadecanoyl-acp  (cytosol)
   Genes: CR626927_1_1323 or CR626927_1_305 or CR626927_1_4193 or CR626927_1_453

25. trans hexadecenoyl-[acp] reductase, EC 1.3.1.9
   H+ + NADH + (2E)-Hexadecenoyl-[acp] => NAD + Palmitoyl-ACP  (cytosol)
   Genes: CR626927_1_1323

26. 3-oxoacyl-[acyl-carrier-protein] synthase (n-C18:0), EC 2.3.1.179, 2.3.1.41
   H+ + Malonyl-acyl-carrierprotein- + Palmitoyl-ACP => CO2 + ACP + 3-Oxooctadecanoyl-[acyl-carrier protein]  (cytosol)
   Genes: CR626927_1_167

27. 3-oxoacyl-[acyl-carrier-protein] reductase (n-C18:0), EC 1.1.1.100
   H+ + NADPH + 3-Oxooctadecanoyl-[acyl-carrier protein] <=> NADP + R-3-Hydroxyoctadecanoyl-acyl-carrierprotein-  (cytosol)

28. 3-hydroxyacyl-[acyl-carrier-protein] dehydratase (n-C18:0), EC 4.2.1.59
   R-3-Hydroxyoctadecanoyl-acyl-carrierprotein- => H2O + trans-octadec-2-enoyl-[acyl-carrier protein]  (cytosol)
   Genes: CR626927_1_789

29. (3R)-3-Hydroxybutanoyl-[acyl-carrier-protein] hydro-lyase, EC 2.3.1.85, 2.3.1.86
   (R)-3-Hydroxyoctanoyl-[acyl-carrier protein] => H2O + (2E)-Octenoyl-[acp]  (cytosol)
   Genes: CR626927_1_305 or CR626927_1_4193 or CR626927_1_453 or CR626927_1_789

30. Octanoyl-[acyl-carrier protein]:malonyl-CoA C-acyltransferase(decarboxylating, oxoacyl- and enoyl-reducing), EC 2.3.1.85, 2.3.1.86
   H+ + NADH + (2E)-Octenoyl-[acp] => NAD + Octanoyl-ACP  (cytosol)
   Genes: CR626927_1_1323 or CR626927_1_305 or CR626927_1_4193 or CR626927_1_453

31. Octanoyl-[acyl-carrier protein]:malonyl-[acyl-carrier-protein] C-acyltransferase (decarboxylating), EC 2.3.1.85, 2.3.1.86
   H+ + Octanoyl-ACP + Malonyl-acyl-carrierprotein- => CO2 + 3-oxodecanoyl-acp + ACP  (cytosol)
   Genes: CR626927_1_167 or CR626927_1_2978 or CR626927_1_305 or CR626927_1_3833 or CR626927_1_4193 or CR626927_1_453

32. (3R)-3-Hydroxydecanoyl-[acyl-carrier-protein]:NADP+ oxidoreductase, EC 2.3.1.85, 2.3.1.86
   H+ + NADPH + 3-oxodecanoyl-acp => NADP + (R)-3-Hydroxydecanoyl-[acyl-carrier protein]  (cytosol)
   Genes: CR626927_1_305 or CR626927_1_4193 or CR626927_1_453

33. (3R)-3-Hydroxybutanoyl-[acyl-carrier-protein] hydro-lyase, EC 2.3.1.85, 2.3.1.86
   (R)-3-Hydroxydecanoyl-[acyl-carrier protein] <=> H2O + (2E)-Decenoyl-[acp]  (cytosol)
   Genes: CR626927_1_305 or CR626927_1_4193 or CR626927_1_453 or CR626927_1_789

34. Decanoyl-[acyl-carrier protein]:malonyl-CoA C-acyltransferase(decarboxylating, oxoacyl- and enoyl-reducing), EC 2.3.1.85, 2.3.1.86
   H+ + NADH + (2E)-Decenoyl-[acp] => NAD + Decanoyl-ACP  (cytosol)
   Genes: CR626927_1_1323 or CR626927_1_305 or CR626927_1_4193 or CR626927_1_453

35. Decanoyl-[acyl-carrier protein]:malonyl-[acyl-carrier-protein] C-acyltransferase (decarboxylating), EC 2.3.1.85, 2.3.1.86
   H+ + Decanoyl-ACP + Malonyl-acyl-carrierprotein- => CO2 + 3-oxododecanoyl-acp + ACP  (cytosol)
   Genes: CR626927_1_167 or CR626927_1_2978 or CR626927_1_305 or CR626927_1_3833 or CR626927_1_4193 or CR626927_1_453

36. (3R)-3-Hydroxydodecanoyl-[acyl-carrier-protein]:NADP+ oxidoreductase, EC 2.3.1.85, 2.3.1.86
   NADP + D-3-Hydroxydodecanoyl-[acp] <=> H+ + NADPH + 3-oxododecanoyl-acp  (cytosol)
   Genes: CR626927_1_305 or CR626927_1_4193 or CR626927_1_453

37. fatty-acyl-ACP hydrolase, EC 3.1.2.14
   H2O + Decanoyl-ACP => H+ + ACP + Decanoate  (cytosol)

38. fatty-acid--CoA ligase (decanoate), peroxisomal, EC 6.2.1.2, 6.2.1.3
   ATP + CoA + Decanoate => H+ + AMP + PPi + Decanoyl-CoA  (cytosol)
   Genes: CR626927_1_305 or CR626927_1_3566 or CR626927_1_4193 or CR626927_1_453

39. fatty-acyl-ACP hydrolase, EC 3.1.2.14
   H2O + Octanoyl-ACP => H+ + ACP + octanoate  (cytosol)

40. octanoyl-CoA ligase, EC 6.2.1.2, 6.2.1.3
   ATP + CoA + octanoate => H+ + AMP + PPi + Octanoyl-CoA  (cytosol)
   Genes: CR626927_1_305 or CR626927_1_3566 or CR626927_1_4193 or CR626927_1_453

41. (3R)-3-Hydroxypalmitoyl-[acyl-carrier-protein] hydro-lyase, EC 2.3.1.85, 2.3.1.86
   HMA <=> H2O + (2E)-Tetradecenoyl-[acp]  (cytosol)
   Genes: CR626927_1_305 or CR626927_1_4193 or CR626927_1_453 or CR626927_1_789

42. Tetradecanoyl-[acyl-carrier protein]:malonyl-CoA C-acyltransferase(decarboxylating, oxoacyl- and enoyl-reducing), EC 2.3.1.85, 2.3.1.86
   H+ + NADH + (2E)-Tetradecenoyl-[acp] => NAD + Myristoyl-ACP  (cytosol)
   Genes: CR626927_1_1323 or CR626927_1_305 or CR626927_1_4193 or CR626927_1_453

43. Tetradecanoyl-[acyl-carrier protein]:malonyl-[acyl-carrier-protein] C-acyltransferase (decarboxylating), EC 2.3.1.85, 2.3.1.86
   H+ + Myristoyl-ACP + Malonyl-acyl-carrierprotein- => CO2 + 3-oxohexadecanoyl-acp + ACP  (cytosol)
   Genes: CR626927_1_167 or CR626927_1_2978 or CR626927_1_305 or CR626927_1_3833 or CR626927_1_4193 or CR626927_1_453

44. (3R)-3-Hydroxypalmitoyl-[acyl-carrier-protein]:NADP+ oxidoreductase, EC 2.3.1.85, 2.3.1.86
   NADP + R-3-hydroxypalmitoyl-acyl-carrierprotein- <=> H+ + NADPH + 3-oxohexadecanoyl-acp  (cytosol)
   Genes: CR626927_1_305 or CR626927_1_4193 or CR626927_1_453

45. fatty-acyl-ACP hydrolase, EC 3.1.2.14
   H2O + Myristoyl-ACP => H+ + ACP + Myristic acid  (cytosol)

46. acyl-coenzyme A ligase, EC 6.2.1.2, 6.2.1.3
   ATP + CoA + Myristic acid => H+ + AMP + PPi + Myristoyl-CoA  (cytosol)
   Genes: CR626927_1_305 or CR626927_1_3566 or CR626927_1_4193 or CR626927_1_453

47. (3R)-3-Hydroxybutanoyl-[acyl-carrier protein]:NADP+ oxidoreductase, EC 2.3.1.85, 2.3.1.86
   NADP + (R)-3-Hydroxybutanoyl-[acyl-carrier protein] <=> H+ + NADPH + Acetoacetyl-ACP  (cytosol)
   Genes: CR626927_1_305 or CR626927_1_4193 or CR626927_1_453

48. Acyl-[acyl-carrier-protein]:malonyl-[acyl-carrier-protein] C-acyltransferase (decarboxylating), EC 2.3.1.85, 2.3.1.86
   H+ + Malonyl-acyl-carrierprotein- + Acetyl-ACP => CO2 + Acetoacetyl-ACP + ACP  (cytosol)
   Genes: CR626927_1_167 or CR626927_1_2978 or CR626927_1_305 or CR626927_1_3833 or CR626927_1_4193 or CR626927_1_453

49. 4-methyl-3-oxo-hexanoyl-ACP:NADP+ oxidoreductase, EC 1.1.1.100
   H+ + NADPH + 4-methyl-3-oxo-hexanoyl-ACP <=> NADP + 4-methyl-3-hydroxy-hexanoyl-ACP  (cytosol)

50. 6-methyl-3-oxo-octanoyl-ACP:NADP+ oxidoreductase, EC 1.1.1.100
   H+ + NADPH + 6-methyl-3-oxo-octanoyl-ACP <=> NADP + 6-methyl-3-hydroxy-octanoyl-ACP  (cytosol)

51. 8-methyl-3-oxo-decanoyl-ACP:NADP+ oxidoreductase, EC 1.1.1.100
   H+ + NADPH + 8-methyl-3-oxo-decanoyl-ACP <=> NADP + 8-methyl-3-hydroxy-decanoyl-ACP  (cytosol)

52. 10-methyl-3-oxo-dodecanoyl-ACP:NADP+ oxidoreductase, EC 1.1.1.100
   H+ + NADPH + 10-methyl-3-oxo-dodecanoyl-ACP <=> NADP + 10-methyl-3-hydroxy-dodecanoyl-ACP  (cytosol)

53. 12-methyl-3-oxo-tetra-decanoyl-ACP:NADP+ oxidoreductase, EC 1.1.1.100
   H+ + NADPH + 12-methyl-3-oxo-tetra-decanoyl-ACP <=> NADP + 12-methyl-3-hydroxy-tetra-decanoyl-ACP  (cytosol)

54. 14-methyl-3-oxo-hexa-decanoyl-ACP:NADP+ oxidoreductase, EC 1.1.1.100
   H+ + NADPH + 14-methyl-3-oxo-hexa-decanoyl-ACP <=> NADP + 14-methyl-3-hydroxy-hexa-decanoyl-ACP  (cytosol)

55. 5-methyl-3-oxo-hexanoyl-ACP:NADP+ oxidoreductase, EC 1.1.1.100
   H+ + NADPH + 5-methyl-3-oxo-hexanoyl-ACP <=> NADP + 5-methyl-3-hydroxy-hexanoyl-ACP  (cytosol)

56. 7-methyl-3-oxo-octanoyl-ACP:NADP+ oxidoreductase, EC 1.1.1.100
   H+ + NADPH + 7-methyl-3-oxo-octanoyl-ACP <=> NADP + 7-methyl-3-hydroxy-octanoyl-ACP  (cytosol)

57. 9-methyl-3-oxo-decanoyl-ACP:NADP+ oxidoreductase, EC 1.1.1.100
   H+ + NADPH + 9-methyl-3-oxo-decanoyl-ACP <=> NADP + 9-methyl-3-hydroxy-decanoyl-ACP  (cytosol)

58. 11-methyl-3-oxo-dodecanoyl-ACP:NADP+ oxidoreductase, EC 1.1.1.100
   H+ + NADPH + 11-methyl-3-oxo-dodecanoyl-ACP <=> NADP + 11-methyl-3-hydroxy-dodecanoyl-ACP  (cytosol)

59. 13-methyl-3-oxo-tetra-decanoyl-ACP:NADP+ oxidoreductase, EC 1.1.1.100
   H+ + NADPH + 13-methyl-3-oxo-tetra-decanoyl-ACP <=> NADP + 13-methyl-3-hydroxy-tetra-decanoyl-ACP  (cytosol)

60. 15-methyl-3-oxo-hexa-decanoyl-ACP:NADP+ oxidoreductase, EC 1.1.1.100
   H+ + NADPH + 15-methyl-3-oxo-hexa-decanoyl-ACP <=> NADP + 15-methyl-3-hydroxy-hexa-decanoyl-ACP  (cytosol)

61. 4-methyl-3-oxo-pentanoyl-ACP:NADP+ oxidoreductase, EC 1.1.1.100
   H+ + NADPH + 4-methyl-3-oxo-pentanoyl-ACP <=> NADP + 4-methyl-3-hydroxy-pentanoyl-ACP  (cytosol)

62. 6-methyl-3-oxo-heptanoyl-ACP:NADP+ oxidoreductase, EC 1.1.1.100
   H+ + NADPH + 6-methyl-3-oxo-heptanoyl-ACP <=> NADP + 6-methyl-3-hydroxy-heptanoyl-ACP  (cytosol)

63. 8-methyl-3-oxo-nonanoyl-ACP:NADP+ oxidoreductase, EC 1.1.1.100
   H+ + NADPH + 8-methyl-3-oxo-nonanoyl-ACP <=> NADP + 8-methyl-3-hydroxy-nonanoyl-ACP  (cytosol)

64. 10-methyl-3-oxo-undecanoyl-ACP:NADP+ oxidoreductase, EC 1.1.1.100
   H+ + NADPH + 10-methyl-3-oxo-undecanoyl-ACP <=> NADP + 10-methyl-3-hydroxy-undecanoyl-ACP  (cytosol)

65. 12-methyl-3-oxo-tridecanoyl-ACP:NADP+ oxidoreductase, EC 1.1.1.100
   H+ + NADPH + 12-methyl-3-oxo-tridecanoyl-ACP <=> NADP + 12-methyl-3-hydroxy-tridecanoyl-ACP  (cytosol)

66. 14-methyl-3-oxo-pentadecanoyl-ACP:NADP+ oxidoreductase, EC 1.1.1.100
   H+ + NADPH + 14-methyl-3-oxo-pentadecanoyl-ACP <=> NADP + 14-methyl-3-hydroxy-pentadecanoyl-ACP  (cytosol)

67. 3-Hydroxyoctodecanoyl-ACP:NADP+ oxidoreductase, EC 1.1.1.100
   H+ + NADPH + 3-Oxooctodecanoyl-ACP <=> NADP + 3-Hydroxyoctodecanoyl-ACP  (cytosol)

68. acyl-[acyl-carrier-protein]:NAD+ oxidoreductase, EC 1.3.1.9
   H+ + NADH + trans-2,3-Dehydroacyl-[acyl-carrier protein] => NAD + Acyl-[acyl-carrier protein]  (cytosol)
   Genes: CR626927_1_1323

69. (3R)-3-Hydroxypalmitoyl-[acyl-carrier protein] hydro-lyase, EC 4.2.1.59
   R-3-hydroxypalmitoyl-acyl-carrierprotein- <=> H2O + 2-Hexadecenoyl-[acyl-carrier protein]  (cytosol)
   Genes: CR626927_1_789

70. rxn07579, EC 1.3.1.9
   H+ + NADH + (2E)-Octadecenoyl-[acp] => NAD + Stearoyl-[acyl-carrier protein]  (cytosol)
   Genes: CR626927_1_1323

71. RXN-9548, EC 3.1.2.14
   H2O + Stearoyl-[acyl-carrier protein] => H+ + ACP + ocdca  (cytosol)

72. acyl-coenzyme A ligase, EC 6.2.1.2, 6.2.1.3
   ATP + CoA + ocdca => H+ + AMP + PPi + strcoa  (cytosol)
   Genes: CR626927_1_305 or CR626927_1_3566 or CR626927_1_4193 or CR626927_1_453

73. 3-oxoacyl-[acyl-carrier-protein] synthase (n-C12:1), EC 2.3.1.179, 2.3.1.41
   H+ + Malonyl-acyl-carrierprotein- + cis-dec-3-enoyl-[acyl-carrier protein] => CO2 + ACP + 3-oxo-cis-dodec-5-enoyl-[acyl-carrier protein]  (cytosol)
   Genes: CR626927_1_167

74. 3-oxoacyl-[acyl-carrier-protein] reductase (n-C12:1), EC 1.1.1.100
   H+ + NADPH + 3-oxo-cis-dodec-5-enoyl-[acyl-carrier protein] <=> NADP + (R)-3-hydroxy-cis-dodec-5-enoyl-[acyl-carrier protein]  (cytosol)

75. 3-hydroxyacyl-[acyl-carrier-protein] dehydratase (n-C12:1), EC 4.2.1.59
   (R)-3-hydroxy-cis-dodec-5-enoyl-[acyl-carrier protein] => H2O + trans-3-cis-5-dodecenoyl-[acyl-carrier protein]  (cytosol)
   Genes: CR626927_1_789

76. enoyl-[acyl-carrier-protein] reductase (NADH) (n-C12:1), EC 1.3.1.9
   H+ + NADH + trans-3-cis-5-dodecenoyl-[acyl-carrier protein] <=> NAD + cis-dodec-5-enoyl-[acyl-carrier protein]  (cytosol)
   Genes: CR626927_1_1323

77. 3-oxoacyl-[acyl-carrier-protein] synthase (n-C14:1), EC 2.3.1.179, 2.3.1.41
   H+ + Malonyl-acyl-carrierprotein- + cis-dodec-5-enoyl-[acyl-carrier protein] => CO2 + ACP + 3-oxo-cis-myristol-7-eoyl-[acyl-carrier protein]  (cytosol)
   Genes: CR626927_1_167

78. 3-oxoacyl-[acyl-carrier-protein] reductase (n-C14:1), EC 1.1.1.100
   H+ + NADPH + 3-oxo-cis-myristol-7-eoyl-[acyl-carrier protein] <=> NADP + (R)-3-hydroxy-cis-myristol-7-eoyl-[acyl-carrier protein]  (cytosol)

79. 3-hydroxyacyl-[acyl-carrier-protein] dehydratase (n-C14:1), EC 4.2.1.59
   (R)-3-hydroxy-cis-myristol-7-eoyl-[acyl-carrier protein] => H2O + trans-3-cis-7-myristoleoyl-[acyl-carrier protein]  (cytosol)
   Genes: CR626927_1_789

80. enoyl-[acyl-carrier-protein] reductase (NADH) (n-C14:1), EC 1.3.1.9
   H+ + NADH + trans-3-cis-7-myristoleoyl-[acyl-carrier protein] <=> NAD + Tetradecenoyl-ACP  (cytosol)
   Genes: CR626927_1_1323

81. 3-oxoacyl-[acyl-carrier-protein] synthase (n-C16:1), EC 2.3.1.179, 2.3.1.41
   H+ + Malonyl-acyl-carrierprotein- + Tetradecenoyl-ACP => CO2 + ACP + 3-oxo-cis-palm-9-eoyl-[acyl-carrier protein]  (cytosol)
   Genes: CR626927_1_167

82. 3-oxoacyl-[acyl-carrier-protein] reductase (n-C16:1), EC 1.1.1.100
   H+ + NADPH + 3-oxo-cis-palm-9-eoyl-[acyl-carrier protein] <=> NADP + (R)-3-hydroxy-cis-palm-9-eoyl-[acyl-carrier protein]  (cytosol)

83. 3-hydroxyacyl-[acyl-carrier-protein] dehydratase (n-C16:1), EC 4.2.1.59
   (R)-3-hydroxy-cis-palm-9-eoyl-[acyl-carrier protein] => H2O + trans-3-cis-9-palmitoleoyl-[acyl-carrier protein]  (cytosol)
   Genes: CR626927_1_789

84. enoyl-[acyl-carrier-protein] reductase (NADH) (n-C16:1), EC 1.3.1.9
   H+ + NADH + trans-3-cis-9-palmitoleoyl-[acyl-carrier protein] <=> NAD + Hexadecenoyl-ACP  (cytosol)
   Genes: CR626927_1_1323

85. 3-oxoacyl-[acyl-carrier-protein] synthase (n-C18:1), EC 2.3.1.179, 2.3.1.41
   H+ + Malonyl-acyl-carrierprotein- + Hexadecenoyl-ACP => CO2 + ACP + 3-oxo-cis-vacc-11-enoyl-[acyl-carrier protein]  (cytosol)
   Genes: CR626927_1_167

86. 3-oxoacyl-[acyl-carrier-protein] reductase (n-C18:1), EC 1.1.1.100
   H+ + NADPH + 3-oxo-cis-vacc-11-enoyl-[acyl-carrier protein] <=> NADP + (R)-3-hydroxy-cis-vacc-11-enoyl-[acyl-carrier protein]  (cytosol)

87. 3-hydroxyacyl-[acyl-carrier-protein] dehydratase (n-C18:1), EC 4.2.1.59
   (R)-3-hydroxy-cis-vacc-11-enoyl-[acyl-carrier protein] => H2O + trans-3-cis-11-vacceoyl-[acyl-carrier protein]  (cytosol)
   Genes: CR626927_1_789

88. enoyl-[acyl-carrier-protein] reductase (NADH) (n-C18:1), EC 1.3.1.9
   H+ + NADH + trans-3-cis-11-vacceoyl-[acyl-carrier protein] <=> NAD + Octadecenoyl-ACP  (cytosol)
   Genes: CR626927_1_1323

89. fatty-acid-CoA ligase (decanoate transport via vectoral Co-A coupling), EC 6.2.1.2, 6.2.1.3
   ATP [cytosol] + CoA [cytosol] + H+ [extracellular space] + Decanoate [extracellular space] => 2 H+ [cytosol] + AMP [cytosol] + PPi [cytosol] + Decanoyl-CoA [cytosol]
   Genes: CR626927_1_305 or CR626927_1_3566 or CR626927_1_4193 or CR626927_1_453

90. fatty-acid-CoA ligase (dodecanoate transport via vectoral Co-A coupling), EC 6.2.1.2, 6.2.1.3
   ATP [cytosol] + CoA [cytosol] + H+ [extracellular space] + ddca [extracellular space] => 2 H+ [cytosol] + AMP [cytosol] + PPi [cytosol] + Lauroyl-CoA [cytosol]
   Genes: CR626927_1_305 or CR626927_1_3566 or CR626927_1_4193 or CR626927_1_453

91. fatty-acid-CoA ligase (tetradecanoate transport via vectoral Co-A coupling), EC 6.2.1.2, 6.2.1.3
   ATP [cytosol] + CoA [cytosol] + H+ [extracellular space] + Myristic acid [extracellular space] => 2 H+ [cytosol] + AMP [cytosol] + PPi [cytosol] + Myristoyl-CoA [cytosol]
   Genes: CR626927_1_305 or CR626927_1_3566 or CR626927_1_4193 or CR626927_1_453

92. fatty-acid-CoA ligase (tetradecenoate transport via vectoral Co-A coupling), EC 6.2.1.2, 6.2.1.3
   ATP [cytosol] + CoA [cytosol] + H+ [extracellular space] + tetradecenoate [extracellular space] => H+ [cytosol] + AMP [cytosol] + PPi [cytosol] + Tetradecenoyl-CoA [cytosol]
   Genes: CR626927_1_305 or CR626927_1_3566 or CR626927_1_4193 or CR626927_1_453

93. fatty-acid-CoA ligase (hexadecanoate transport via vectoral Co-A coupling), EC 6.2.1.2, 6.2.1.3
   ATP [cytosol] + CoA [cytosol] + H+ [extracellular space] + Palmitate [extracellular space] => 2 H+ [cytosol] + AMP [cytosol] + PPi [cytosol] + Palmitoyl-CoA [cytosol]
   Genes: CR626927_1_305 or CR626927_1_3566 or CR626927_1_4193 or CR626927_1_453

94. fatty-acid-CoA ligase (hexadecenoate transport via vectoral Co-A coupling), EC 6.2.1.2, 6.2.1.3
   ATP [cytosol] + CoA [cytosol] + H+ [extracellular space] + hexadecenoate [extracellular space] => H+ [cytosol] + AMP [cytosol] + PPi [cytosol] + Hexadecenoyl-CoA [cytosol]
   Genes: CR626927_1_305 or CR626927_1_3566 or CR626927_1_4193 or CR626927_1_453

95. fatty-acid-CoA ligase (octadecanoate transport via vectoral Co-A coupling), EC 6.2.1.2, 6.2.1.3
   ATP [cytosol] + CoA [cytosol] + H+ [extracellular space] + ocdca [extracellular space] => 2 H+ [cytosol] + AMP [cytosol] + PPi [cytosol] + strcoa [cytosol]
   Genes: CR626927_1_305 or CR626927_1_3566 or CR626927_1_4193 or CR626927_1_453

96. fatty-acid-CoA ligase (octadecenoate transport via vectoral Co-A coupling), EC 6.2.1.2, 6.2.1.3
   ATP [cytosol] + CoA [cytosol] + H+ [extracellular space] + octadecenoate [extracellular space] => H+ [cytosol] + AMP [cytosol] + PPi [cytosol] + Octadecenoyl-CoA [cytosol]
   Genes: CR626927_1_305 or CR626927_1_3566 or CR626927_1_4193 or CR626927_1_453

97. fatty-acid-CoA ligase (hexanoate transport via vectoral Co-A coupling), EC 6.2.1.2, 6.2.1.3
   ATP [cytosol] + CoA [cytosol] + H+ [extracellular space] + Hexanoate [extracellular space] => 2 H+ [cytosol] + AMP [cytosol] + PPi [cytosol] + Hexanoyl-CoA [cytosol]
   Genes: CR626927_1_305 or CR626927_1_3566 or CR626927_1_4193 or CR626927_1_453

98. fatty-acid-CoA ligase (octanoate transport via vectoral Co-A coupling), EC 6.2.1.2, 6.2.1.3
   ATP [cytosol] + CoA [cytosol] + H+ [extracellular space] + octanoate [extracellular space] => 2 H+ [cytosol] + AMP [cytosol] + PPi [cytosol] + Octanoyl-CoA [cytosol]
   Genes: CR626927_1_305 or CR626927_1_3566 or CR626927_1_4193 or CR626927_1_453

99. fatty-acid--CoA ligase (octadecynoate), EC 6.2.1.2, 6.2.1.3
   ATP + CoA + octadecynoate => AMP + PPi + Octadecynoyl-CoA  (cytosol)
   Genes: CR626927_1_305 or CR626927_1_3566 or CR626927_1_4193 or CR626927_1_453

100. fatty-acyl-ACP hydrolase, EC 3.1.2.14
   H2O + Octadecanoyl-ACP => H+ + ACP + ocdca  (cytosol)

101. fatty-acid--CoA ligase (Iso-C16:1), EC 6.2.1.2, 6.2.1.3
   ATP + CoA + Fatty acid (Iso-C16:1) <=> H+ + AMP + PPi + Iso-C16:1 CoA  (cytosol)
   Genes: CR626927_1_305 or CR626927_1_3566 or CR626927_1_4193 or CR626927_1_453

102. fatty-acid--CoA ligase (anteiso-C17:1), EC 6.2.1.2, 6.2.1.3
   ATP + CoA + Fatty acid (Anteiso-C17:1) <=> H+ + AMP + PPi + Anteiso-C17:1 CoA  (cytosol)
   Genes: CR626927_1_305 or CR626927_1_3566 or CR626927_1_4193 or CR626927_1_453

103. fatty-acid--CoA ligase (Iso-C17:1), EC 6.2.1.2, 6.2.1.3
   ATP + CoA + Fatty acid (Iso-C17:1) <=> H+ + AMP + PPi + Iso-C17:1 CoA  (cytosol)
   Genes: CR626927_1_305 or CR626927_1_3566 or CR626927_1_4193 or CR626927_1_453

104. fatty-acid--CoA ligase (Iso-C14:0), EC 6.2.1.2, 6.2.1.3
   ATP + CoA + fa1 => AMP + PPi + Iso-C14:0 CoA  (cytosol)
   Genes: CR626927_1_305 or CR626927_1_3566 or CR626927_1_4193 or CR626927_1_453

105. fatty-acid--CoA ligase (anteiso-C15:0), EC 6.2.1.2, 6.2.1.3
   ATP + CoA + fa4 => AMP + PPi + Anteiso-C15:0 CoA  (cytosol)
   Genes: CR626927_1_305 or CR626927_1_3566 or CR626927_1_4193 or CR626927_1_453

106. fatty-acid--CoA ligase (Iso-C15:0), EC 6.2.1.2, 6.2.1.3
   ATP + CoA + fa3 => AMP + PPi + Iso-C15:0 CoA  (cytosol)
   Genes: CR626927_1_305 or CR626927_1_3566 or CR626927_1_4193 or CR626927_1_453

107. fatty-acid--CoA ligase (Iso-C16:0), EC 6.2.1.2, 6.2.1.3
   ATP + CoA + fa6 => AMP + PPi + Iso-C16:0 CoA  (cytosol)
   Genes: CR626927_1_305 or CR626927_1_3566 or CR626927_1_4193 or CR626927_1_453

108. fatty-acid--CoA ligase (Iso-C17:0), EC 6.2.1.2, 6.2.1.3
   ATP + CoA + fa11 => AMP + PPi + Iso-C17:0 CoA  (cytosol)
   Genes: CR626927_1_305 or CR626927_1_3566 or CR626927_1_4193 or CR626927_1_453

109. acyl coa transferase (c18:1(c9)), EC 6.2.1.2, 6.2.1.3
   ATP + CoA + Oleate => H+ + AMP + PPi + cis-octadec-9-enoyl-coa  (cytosol)
   Genes: CR626927_1_305 or CR626927_1_3566 or CR626927_1_4193 or CR626927_1_453

110. b-ketoacyl synthetase (Iso-C14:0), EC 2.3.1.179, 2.3.1.41
   12 H+ + 8 NADPH + 4 Malonyl-acyl-carrierprotein- + Iso-C6:0 ACP => 4 CO2 + 4 H2O + 8 NADP + 4 ACP + Iso-C14:0 ACP  (cytosol)
   Genes: CR626927_1_167

111. b-ketoacyl synthetase (Iso-C15:0), EC 2.3.1.179, 2.3.1.41
   12 H+ + 8 NADPH + 4 Malonyl-acyl-carrierprotein- + Iso-C7:0 ACP => 4 CO2 + 4 H2O + 8 NADP + 4 ACP + iso-C15:0 ACP  (cytosol)
   Genes: CR626927_1_167

112. b-ketoacyl synthetase (C15:0), EC 2.3.1.179, 2.3.1.41
   15 H+ + 10 NADPH + 5 Malonyl-acyl-carrierprotein- + Fatty Acid (n-C5:0 ACP) => 5 CO2 + 5 H2O + 10 NADP + 5 ACP + pentadecanoyl-ACP (n-C15:0ACP)  (cytosol)
   Genes: CR626927_1_167

113. b-ketoacyl synthetase (Iso-C16:0), EC 2.3.1.179, 2.3.1.41
   15 H+ + 10 NADPH + 5 Malonyl-acyl-carrierprotein- + Iso-C6:0 ACP => 5 CO2 + 5 H2O + 10 NADP + 5 ACP + Iso-C16:0 ACP  (cytosol)
   Genes: CR626927_1_167

114. b-ketoacyl synthetase (C17:0), EC 2.3.1.179, 2.3.1.41
   18 H+ + 12 NADPH + 6 Malonyl-acyl-carrierprotein- + Fatty Acid (n-C5:0 ACP) => 6 CO2 + 6 H2O + 12 NADP + 6 ACP + heptadecanoyl-ACP (n-C17:0ACP)  (cytosol)
   Genes: CR626927_1_167

Genes: CR626927_1_305, CR626927_1_3566, CR626927_1_4193, CR626927_1_453, CR626927_1_1323, CR626927_1_789, CR626927_1_167, CR626927_1_2978, CR626927_1_3833, CR626927_1_1211, CR626927_1_1995, CR626927_1_3795